Achromobacter xylosoxidans GCF_001654705.1 (cristalzucsd/Achromobacter_xylosoxidans): Reactions with no subsystem
Organism: Achromobacter xylosoxidans
19 reactions and 9 genes.

1. Superoxide dismutase, EC 1.15.1.1
   2 H+ + 2 Superoxide anion -> O2 + Hydrogen peroxide  (periplasm)
   Genes: G_WP_054502402__46__1 or G_WP_054502402__46__1 or G_WP_049073101__46__1 or G_WP_054500647__46__1

2. Aminopeptidase
   H2O + L alanylglycine <-> L-Alanine + Glycine  (cytoplasm)

3. E. coli biomass objective function (iML1515) - core - with 75.37 GAM estimate
   0.000714625 10-Formyltetrahydrofolate [cytoplasm] + 0.000714625 Pyridoxal 5'-phosphate [cytoplasm] + 0.000492846 Two disacharide linked murein units, tripeptide crosslinked tetrapeptide (A2pm->D-ala) (middle of chain) [periplasm] + 0.192098 L-Threonine [cytoplasm] + 0.000714625 Reduced glutathione [cytoplasm] + 0.000714625 Thiamine diphosphate [cytoplasm] + 0.000255337 Nickel [cytoplasm] + 0.000546247 Manganese [cytoplasm] + 2.24322e-05 Molybdopterin guanine dinucleotide [cytoplasm] + 0.000714625 Siroheme [cytoplasm] + 0.279582 L-Serine [cytoplasm] + 0.176177 CTP [cytoplasm] + 0.000894083 Acetyl-CoA [cytoplasm] + 0.237993 L-Arginine [cytoplasm] + 0.315858 L-Aspartate [cytoplasm] + 0.00109567 Two linked disacharide tripeptide murein units (uncrosslinked, middle of chain) [periplasm] + 0.000714625 5-Methyltetrahydrofolate [cytoplasm] + 0.00586762 NAD+ [cytoplasm] + 0.00685773 Magnesium [cytoplasm] + 0.438244 L-Methionine [cytoplasm] + 0.010287 Ammonium [cytoplasm] + 0.000714625 Chorismate [cytoplasm] + 0.000269566 Zinc [cytoplasm] + 0.000714625 Ubiquinol-8 [cytoplasm] + 0.550902 L-Tyrosine [cytoplasm] + 0.0116256 L-Cysteine [cytoplasm] + 0.000714625 S-Adenosyl-L-methionine [cytoplasm] + 0.280834 L-Tryptophan [cytoplasm] + 0.111063 L-Lysine [cytoplasm] + 75.4606 ATP [cytoplasm] + 0.000714625 5,6,7,8-Tetrahydrofolate [cytoplasm] + 0.0197853 DTTP [cytoplasm] + 0.126409 Phosphatidylethanolamine (dihexadecanoyl, n-C16:0) [periplasm] + 0.0303372 Phosphatidylglycerol (dihexadecanoyl, n-C16:0) [periplasm] + 0.302691 Glycogen [cytoplasm] + 0.0417704 DCTP [cytoplasm] + 0.00842653 Cardiolipin (tetrahexadecanoyl, n-C16:0) [periplasm] + 0.000282021 Cardiolipin (tetraoctadec-11-enoyl, n-C18:1) [periplasm] + 0.00423127 Phosphatidylethanolamine (dioctadec-11-enoyl, n-C18:1) [periplasm] + 1.97629e-05 Co2+ [cytoplasm] + 0.0834495 UTP [cytoplasm] + 0.154303 Potassium [cytoplasm] + 0.00530832 Fe2+ [cytoplasm] + 0.0197611 DATP [cytoplasm] + 0.00143246 NADP+ [cytoplasm] + 0.169985 L-Glutamate [cytoplasm] + 0.385286 L-Isoleucine [cytoplasm] + 0.000714625 Heme O [cytoplasm] + 0.00438347 Two linked disacharide tetrapeptide murein units (uncrosslinked, middle of chain) [periplasm] + 0.0839953 L-Glutamine [cytoplasm] + 0.00101551 Phosphatidylglycerol (dioctadec-11-enoyl, n-C18:1) [periplasm] + 0.00617235 Iron (Fe3+) [cytoplasm] + 2.24322e-05 Molybdopterin cytosine dinucleotide [cytoplasm] + 0.166992 L-Alanine [cytoplasm] + 0.537977 L-Phenylalanine [cytoplasm] + 0.000714625 5,10-Methylenetetrahydrofolate [cytoplasm] + 0.000560476 Copper [cytoplasm] + 0.000176253 Undecaprenyl diphosphate [cytoplasm] + 0.0152015 KDO(2)-lipid IV(A) [extracellular] + 70.457 H2O [cytoplasm] + 0.00411464 Calcium [cytoplasm] + 0.0813022 Glycine [cytoplasm] + 9.93425e-05 Malonyl CoA [cytoplasm] + 0.00443805 Two disacharide linked murein units, tetrapeptide corsslinked tetrapeptide (A2pm->D-ala) (middle of chain) [periplasm] + 0.00411464 Chloride [cytoplasm] + 0.00802618 Phosphatidylethanolamine (dihexadec-9enoyl, n-C16:1) [periplasm] + 0.00822014 L-Histidine [cytoplasm] + 2.05534e-05 [2Fe-2S] iron-sulfur cluster [cytoplasm] + 0.000714625 Riboflavin [cytoplasm] + 0.00192628 Phosphatidylglycerol (dihexadec-9-enoyl, n-C16:1) [periplasm] + 0.00342926 Sulfate [cytoplasm] + 0.106617 Putrescine [cytoplasm] + 0.17603 GTP [cytoplasm] + 6.4092e-06 Biotin [cytoplasm] + 0.000714625 Protoheme [cytoplasm] + 0.00107354 NADPH [cytoplasm] + 0.241178 L-Valine [cytoplasm] + 0.319096 L-Proline [cytoplasm] + 5.53361e-06 Molybdate [cytoplasm] + 0.000205534 [4Fe-4S] iron-sulfur cluster [cytoplasm] + 0.000144207 NADH [cytoplasm] + 0.00184585 CoA [cytoplasm] + 0.192098 L-Asparagine [cytoplasm] + 0.315858 L-Leucine [cytoplasm] + 0.00054824 Three disacharide linked murein units (tetrapeptide crosslinked tetrapeptide (A2pm->D-ala) & tetrapeptide corsslinked tetrapeptide (A2pm->D-ala)) (middle of chain) [periplasm] + 0.0417354 DGTP [cytoplasm] + 0.000714625 FAD [cytoplasm] + 0.000314051 Succinyl-CoA [cytoplasm] + 0.000535079 Cardiolipin (tetrahexadec-9-enoyl, n-C16:1) [periplasm] -> 75.3772 H+ [cytoplasm] + 75.3772 ADP [cytoplasm] + 75.3741 Phosphate [cytoplasm] + 0.642056 Diphosphate [cytoplasm]

4. Aminopeptidase
   H2O + Ala Gln <-> L-Glutamine + L-Alanine  (cytoplasm)

5. Aminopeptidase
   H2O + Ala L glu L <-> L-Glutamate + L-Alanine  (cytoplasm)

6. Aminopeptidase
   H2O + Ala His <-> L-Alanine + L-Histidine  (cytoplasm)

7. Aminopeptidase
   H2O + Ala Leu <-> L-Alanine + L-Leucine  (cytoplasm)

8. Aminopeptidase
   H2O + Ala L Thr L <-> L-Threonine + L-Alanine  (cytoplasm)

9. Aminopeptidase
   H2O + Met L ala L <-> L-Methionine + L-Alanine  (cytoplasm)

10. E. coli biomass objective function (iML1515) - WT - with 75.37 GAM estimate
   0.000223 10-Formyltetrahydrofolate [cytoplasm] + 0.000223 Pyridoxal 5'-phosphate [cytoplasm] + 0.000605 Two disacharide linked murein units, tripeptide crosslinked tetrapeptide (A2pm->D-ala) (middle of chain) [periplasm] + 0.246506 L-Threonine [cytoplasm] + 0.000223 Adenosylcobalamin [cytoplasm] + 0.000223 Reduced glutathione [cytoplasm] + 0.000223 Thiamine diphosphate [cytoplasm] + 0.000307 Nickel [cytoplasm] + 0.000658 Manganese [cytoplasm] + 7e-06 Molybdopterin guanine dinucleotide [cytoplasm] + 0.000223 Siroheme [cytoplasm] + 0.209684 L-Serine [cytoplasm] + 0.129799 CTP [cytoplasm] + 0.000279 Acetyl-CoA [cytoplasm] + 0.28742 L-Arginine [cytoplasm] + 0.234232 L-Aspartate [cytoplasm] + 0.001345 Two linked disacharide tripeptide murein units (uncrosslinked, middle of chain) [periplasm] + 0.000223 5-Methyltetrahydrofolate [cytoplasm] + 0.001787 NAD+ [cytoplasm] + 0.008253 Magnesium [cytoplasm] + 0.149336 L-Methionine [cytoplasm] + 0.012379 Ammonium [cytoplasm] + 0.000223 Chorismate [cytoplasm] + 0.000324 Zinc [cytoplasm] + 0.000223 Ubiquinol-8 [cytoplasm] + 0.133993 L-Tyrosine [cytoplasm] + 0.088988 L-Cysteine [cytoplasm] + 0.000223 S-Adenosyl-L-methionine [cytoplasm] + 0.055234 L-Tryptophan [cytoplasm] + 0.333448 L-Lysine [cytoplasm] + 75.5522 ATP [cytoplasm] + 0.000223 5,6,7,8-Tetrahydrofolate [cytoplasm] + 0.024805 DTTP [cytoplasm] + 0.044164 Phosphatidylethanolamine (dihexadecanoyl, n-C16:0) [periplasm] + 0.010599 Phosphatidylglycerol (dihexadecanoyl, n-C16:0) [periplasm] + 0.154187 Glycogen [cytoplasm] + 0.025612 DCTP [cytoplasm] + 0.002944 Cardiolipin (tetrahexadecanoyl, n-C16:0) [periplasm] + 0.00118 Cardiolipin (tetraoctadec-11-enoyl, n-C18:1) [periplasm] + 0.008151 Core oligosaccharide lipid A [extracellular] + 0.017704 Phosphatidylethanolamine (dioctadec-11-enoyl, n-C18:1) [periplasm] + 2.4e-05 Co2+ [cytoplasm] + 0.140101 UTP [cytoplasm] + 0.18569 Potassium [cytoplasm] + 0.006388 Fe2+ [cytoplasm] + 0.024805 DATP [cytoplasm] + 0.000112 NADP+ [cytoplasm] + 0.255712 L-Glutamate [cytoplasm] + 0.006744 Spermidine [cytoplasm] + 0.282306 L-Isoleucine [cytoplasm] + 0.000223 Heme O [cytoplasm] + 0.005381 Two linked disacharide tetrapeptide murein units (uncrosslinked, middle of chain) [periplasm] + 0.255712 L-Glutamine [cytoplasm] + 0.004249 Phosphatidylglycerol (dioctadec-11-enoyl, n-C18:1) [periplasm] + 0.007428 Iron (Fe3+) [cytoplasm] + 7e-06 Molybdopterin cytosine dinucleotide [cytoplasm] + 0.499149 L-Alanine [cytoplasm] + 0.180021 L-Phenylalanine [cytoplasm] + 0.000223 5,10-Methylenetetrahydrofolate [cytoplasm] + 0.000223 2-Demethylmenaquinol 8 [cytoplasm] + 0.000674 Copper [cytoplasm] + 3e-06 Lipoate (protein bound) [cytoplasm] + 5.5e-05 Undecaprenyl diphosphate [cytoplasm] + 70.0288 H2O [cytoplasm] + 0.004952 Calcium [cytoplasm] + 0.595297 Glycine [cytoplasm] + 3.1e-05 Malonyl CoA [cytoplasm] + 0.005448 Two disacharide linked murein units, tetrapeptide corsslinked tetrapeptide (A2pm->D-ala) (middle of chain) [periplasm] + 0.000223 Menaquinol 8 [cytoplasm] + 0.004952 Chloride [cytoplasm] + 0.03435 Phosphatidylethanolamine (dihexadec-9enoyl, n-C16:1) [periplasm] + 0.092056 L-Histidine [cytoplasm] + 2.5e-05 [2Fe-2S] iron-sulfur cluster [cytoplasm] + 0.000223 Riboflavin [cytoplasm] + 0.008244 Phosphatidylglycerol (dihexadec-9-enoyl, n-C16:1) [periplasm] + 0.004126 Sulfate [cytoplasm] + 0.03327 Putrescine [cytoplasm] + 0.209121 GTP [cytoplasm] + 2e-06 Biotin [cytoplasm] + 0.000223 Protoheme [cytoplasm] + 0.000335 NADPH [cytoplasm] + 0.411184 L-Valine [cytoplasm] + 0.214798 L-Proline [cytoplasm] + 7e-06 Molybdate [cytoplasm] + 0.000248 [4Fe-4S] iron-sulfur cluster [cytoplasm] + 4.5e-05 NADH [cytoplasm] + 0.000168 CoA [cytoplasm] + 0.234232 L-Asparagine [cytoplasm] + 0.437778 L-Leucine [cytoplasm] + 0.000223 Enterochelin [cytoplasm] + 0.000673 Three disacharide linked murein units (tetrapeptide crosslinked tetrapeptide (A2pm->D-ala) & tetrapeptide corsslinked tetrapeptide (A2pm->D-ala)) (middle of chain) [periplasm] + 0.025612 DGTP [cytoplasm] + 0.000223 FAD [cytoplasm] + 9.8e-05 Succinyl-CoA [cytoplasm] + 0.00229 Cardiolipin (tetrahexadec-9-enoyl, n-C16:1) [periplasm] -> 75.3772 H+ [cytoplasm] + 75.3772 ADP [cytoplasm] + 75.3732 Phosphate [cytoplasm] + 0.749831 Diphosphate [cytoplasm]

11. Aminopeptidase
   H2O + Gly Met <-> L-Methionine + Glycine  (cytoplasm)

12. Aminopeptidase
   H2O + Gly Gln <-> L-Glutamine + Glycine  (cytoplasm)

13. NADH peroxidase, EC 1.11.1.1
   H+ + Hydrogen peroxide + NADH -> NAD+ + 2 H2O  (cytoplasm)
   Genes: G_WP_049075637__46__1

14. DsbC:glutathione thiotransferase
   Protein disulfide isomerase II (oxidized) + 2 Reduced glutathione -> Protein disulfide isomerase II (reduced) + Oxidized glutathione  (periplasm)
   Genes: G_WP_049070812__46__1

15. DsbD reductase
   Fused thiol:disulfide interchange protein (oxidized) + Reduced thioredoxin -> Fused thiol:disulfide interchange protein (reduced) + Oxidized thioredoxin  (cytoplasm)
   Genes: trxA and G_WP_155755488__46__1

16. Glutaredoxin reductase, EC 1.8.4.2
   2 Reduced glutathione + Glutaredoxin (oxidized) -> Glutaredoxin (reduced) + Oxidized glutathione  (cytoplasm)
   Genes: G_WP_155755488__46__1

17. DsbG:glutathione thiotransferase
   Periplasmic disulfide isomerase/thiol-disulphide oxidase (oxidized) + 2 Reduced glutathione -> Oxidized glutathione + Periplasmic disulfide isomerase/thiol-disulphide oxidase (reduced)  (periplasm)
   Genes: G_WP_054500775__46__1

18. Pyruvate oximation
   Pyruvate + H+ + Hydroxylamine -> H2O + Pyruvic oxime  (periplasm)
   Genes: none (spontaneous)

19. Pyruvic oxime dioxygenase
   O2 + Pyruvic oxime -> Pyruvate + 2 H+ + Nitrite  (periplasm)
   Genes: G_WP_049074652__46__1